Galactose metabolism in an organism or community that the file does not name
Subsystem of 2025-01-08_Scott_draft-model-from-KBase-MSP-gapfilled (C-CoMP-STC/GEM-mit1002), a genome-scale metabolic model of an organism or community that the file does not name. It holds 8 reactions and 6 genes.
The model file names no subsystems; reactions are grouped by the subsystem or pathway that their identifiers have in BiGG, VMH, KEGG or MetaCyc, so a group may be only a fragment of its pathway.

reaction | equation | compartment | EC | gene rule | PMID
rxn00214_c0: UDPglucose 4-epimerase | UDP-glucose <-> UDP-galactose | cytosol | 5.1.3.2 | 4032_gene | -
rxn00701_c0: UDPglucose:alpha-D-galactose-1-phosphate uridylyltransferase | UDP-glucose + D-Galactose 1-phosphate <-> UDP-galactose + Glucose-1-phosphate | cytosol | 2.7.7.12 | 181_gene | -
rxn03504_c0: N-Acetyl-D-galactosamine 6-phosphate amidohydrolase | H2O + N-Acetyl-D-galactosamine 6-phosphate <-> Acetate + D-Galactosamine 6-phosphate | cytosol | 3.5.1.25 | 887_gene | -
rxn15230_c0: Lactose galactohydrolase | H2O + LACT <-> Galactose + ALPHA-D-GLUCOSE | cytosol | 3.2.1.108, 3.2.1.23 | 225_gene | -
rxn00808_c0: ATP:D-galactose 1-phosphotransferase | ATP + Galactose -> ADP + H+ + D-Galactose 1-phosphate | cytosol | 2.7.1.6 | 182_gene | -
rxn00355_c0: UTP:alpha-D-galactose-1-phosphate uridylyltransferase | UTP + D-Galactose 1-phosphate -> PPi + UDP-galactose | cytosol | 2.7.7.10 | 181_gene | -
rxn15121_c0: ATP:D-galactose 1-phosphotransferase | ATP + alpha-D-Galactose <-> ADP + H+ + D-Galactose 1-phosphate | cytosol | 2.7.1.6 | 182_gene | -
rxn40368_c0: D-galactose 1-epimerase | Galactose <-> alpha-D-Galactose | cytosol | - | 180_gene | -

Genes: 4032_gene, 181_gene, 887_gene, 182_gene, 180_gene, 225_gene